One subsystem of Path2Models BMID000000140994, a genome-scale metabolic model of Streptococcus oralis (strain Uo5): 12 reactions and 14 genes.
The model assigns no subsystems; reactions are grouped by the KEGG pathway of their KEGG reaction, so a group may be only a fragment of its pathway. Arrows are two-way because the pipeline did not curate directions.

1. ATP:thiamine-diphosphate phosphotransferase, EC 2.7.4.15, 2.7.6.2
   Thiamin triphosphate + ADP <-> ATP + Thiamine diphosphate  (intracellular)
   Genes: SOR_0250

2. ATP:thiamine diphosphotransferase, EC 2.7.6.2
   H(+) + AMP + Thiamine diphosphate <-> ATP + Thiamine  (intracellular)
   Genes: SOR_0250

3. Thiamin hydrolase, EC 3.5.99.2
   H2O + Thiamine <-> H(+) + 4-amino-5-hydroxymethyl-2-methylpyrimidine + 5-(2-hydroxyethyl)-4-methylthiazole  (intracellular)
   Genes: SOR_1405

4. ATP:4-amino-5-hydroxymethyl-2-methylpyrimidine 5-phosphotransferase, EC 2.7.1.49
   H(+) + ADP + 4-amino-2-methyl-5-phosphonatomethylpyrimidine(2-) <-> ATP + 4-amino-5-hydroxymethyl-2-methylpyrimidine  (intracellular)
   Genes: SOR_1401 or MetaCyc_GH8G_1401_MONOMER

5. ATP:4-methyl-5-(2-hydroxyethyl)-thiazole 2-phosphotransferase, EC 2.7.1.50
   H(+) + ADP + 4-methyl-5-(2-phosphonatooxyethyl)thiazole(2-) <-> ATP + 5-(2-hydroxyethyl)-4-methylthiazole  (intracellular)
   Genes: SOR_1403 or MetaCyc_GH8G_1403_MONOMER

6. Thiamin-triphosphate phosphohydrolase, EC 3.6.1.28
   Thiamin triphosphate + H2O <-> H(+) + Thiamine diphosphate + phosphate  (intracellular)
   Genes: SOR_0250

7. ATP:thiamin-phosphate phosphotransferase, EC 2.7.4.16
   ATP + thiamine(1+) monophosphate(2-) <-> ADP + Thiamine diphosphate  (intracellular)

8. L-cysteine:[ThiI] sulfurtransferase, EC 2.8.1.7
   L-cysteine zwitterion + [Enzyme]-cysteine <-> L-alanine zwitterion + [Enzyme]-S-sulfanylcysteine  (intracellular)
   Genes: SOR_0837 or SOR_0940 or SOR_1306

9. R07461
   [Enzyme]-S-sulfanylcysteine + C15813 <-> C15814  (intracellular)
   Genes: SOR_1305

10. ATP:4-amino-2-methyl-5-phosphomethylpyrimidine phosphotransferase, EC 2.7.4.7
   2-Methyl-4-amino-5-hydroxymethylpyrimidine diphosphate + ADP <-> ATP + 4-amino-2-methyl-5-phosphonatomethylpyrimidine(2-)  (intracellular)
   Genes: SOR_1401 or MetaCyc_GH8G_1401_MONOMER or MetaCyc_GH8G_1452_MONOMER

11. 2-methyl-4-amino-5-hydroxymethylpyrimidine-diphosphate:4-methyl-5-(2-phosphoethyl)-thiazole 2-methyl-4-aminopyridine-5-methenyltransferase, EC 2.5.1.3
   H(+) + 2-Methyl-4-amino-5-hydroxymethylpyrimidine diphosphate + 4-methyl-5-(2-phosphonatooxyethyl)thiazole(2-) <-> diphosphate(3-) + thiamine(1+) monophosphate(2-)  (intracellular)
   Genes: SOR_1402 or MetaCyc_GH8G_1402_MONOMER

12. 1-Deoxy-D-xylulose-5-phosphate pyruvate-lyase (carboxylating), EC 2.2.1.7
   H(+) + pyruvate + D-glyceraldehyde 3-phosphate <-> CO(2) + 1-deoxy-D-xylulose 5-phosphate(2-)  (intracellular)
   Genes: MetaCyc_GH8G_988_MONOMER

Genes: SOR_0250, SOR_1405, SOR_1305, SOR_0837, SOR_0940, SOR_1306, SOR_1403, MetaCyc_GH8G_1403_MONOMER, SOR_1401, MetaCyc_GH8G_1401_MONOMER, MetaCyc_GH8G_1452_MONOMER, SOR_1402, MetaCyc_GH8G_1402_MONOMER, MetaCyc_GH8G_988_MONOMER

Subsystem: Thiamine metabolism